A KEGG organism pathway
Organism: Burkholderia multivorans ATCC BAA-247 (Prokaryotes > Bacteria > Betaproteobacteria > Burkholderia)
Projected from a reference pathway through KEGG orthologs, so not all of it need apply to this organism.

Reaction sequence 1 (genes listed for only part of it):
1. UDP-N-acetyl-alpha-D-glucosamine => UDP-3-O-(3-hydroxytetradecanoyl)-N-acetylglucosamine. (3R)-3-Hydroxytetradecanoyl-[acyl-carrier protein] + UDP-N-acetyl-alpha-D-glucosamine <=> Acyl-carrier protein + UDP-3-O-(3-hydroxytetradecanoyl)-N-acetylglucosamine (R04567, EC 2.3.1.129). Catalysed by UDP-N-acetylglucosamine acyltransferase: lpxA (NP80_2066).
2. UDP-3-O-(3-hydroxytetradecanoyl)-N-acetylglucosamine => UDP-3-O-(3-hydroxytetradecanoyl)-D-glucosamine. UDP-3-O-(3-hydroxytetradecanoyl)-N-acetylglucosamine + H2O <=> UDP-3-O-(3-hydroxytetradecanoyl)-D-glucosamine + Acetate (R04587, EC 3.5.1.108). Catalysed by UDP-3-O-[3-hydroxymyristoyl] N-acetylglucosamine deacetylase: lpxC (NP80_604).
3. UDP-3-O-(3-hydroxytetradecanoyl)-D-glucosamine => UDP-2,3-bis(3-hydroxytetradecanoyl)glucosamine. UDP-3-O-(3-hydroxytetradecanoyl)-D-glucosamine + (3R)-3-Hydroxytetradecanoyl-[acyl-carrier protein] <=> UDP-2,3-bis(3-hydroxytetradecanoyl)glucosamine + Acyl-carrier protein (R04550, EC 2.3.1.191). Catalysed by UDP-3-O-[3-hydroxymyristoyl] glucosamine N-acyltransferase: lpxD (NP80_2068).
4. UDP-2,3-bis(3-hydroxytetradecanoyl)glucosamine => Lipid X. UDP-2,3-bis(3-hydroxytetradecanoyl)glucosamine + H2O <=> UMP + Lipid X (R04549, EC 3.6.1.54). Catalysed by UDP-2,3-diacylglucosamine hydrolase: lpxH (NP80_2144).
5. UDP-2,3-bis(3-hydroxytetradecanoyl)glucosamine + Lipid X => Lipid A disaccharide. UDP-2,3-bis(3-hydroxytetradecanoyl)glucosamine + Lipid X <=> UDP + Lipid A disaccharide (R04606, EC 2.4.1.182). Catalysed by lipid-A-disaccharide synthase: lpxB (NP80_2065).
6. Lipid A disaccharide => 2,3,2'3'-Tetrakis(3-hydroxytetradecanoyl)-D-glucosaminyl-1,6-beta-D-glucosamine 1,4'-bisphosphate. ATP + Lipid A disaccharide <=> ADP + 2,3,2'3'-Tetrakis(3-hydroxytetradecanoyl)-D-glucosaminyl-1,6-beta-D-glucosamine 1,4'-bisphosphate (R04657, EC 2.7.1.130). Catalysed by tetraacyldisaccharide 4'-kinase: lpxK (NP80_2687).
7. 2,3,2'3'-Tetrakis(3-hydroxytetradecanoyl)-D-glucosaminyl-1,6-beta-D-glucosamine 1,4'-bisphosphate => 3-Deoxy-D-manno-octulosonyl-lipid IV(A). 2,3,2'3'-Tetrakis(3-hydroxytetradecanoyl)-D-glucosaminyl-1,6-beta-D-glucosamine 1,4'-bisphosphate + CMP-3-deoxy-D-manno-octulosonate <=> 3-Deoxy-D-manno-octulosonyl-lipid IV(A) + CMP (R04658, EC 2.4.99.12). Catalysed by 3-deoxy-D-manno-octulosonic-acid transferase: NP80_903.
8. 3-Deoxy-D-manno-octulosonyl-lipid IV(A) => KDO2-lipid IVA. 3-Deoxy-D-manno-octulosonyl-lipid IV(A) + CMP-3-deoxy-D-manno-octulosonate <=> KDO2-lipid IVA + CMP (R05074, EC 2.4.99.13). Catalysed by 3-deoxy-D-manno-octulosonic-acid transferase: NP80_903.
9. KDO2-lipid IVA => Lauroyl-KDO2-lipid IV(A). Reaction R05146. No gene is listed for this step.
10. Lauroyl-KDO2-lipid IV(A) => KDO2-lipid A. Reaction R05075. No gene is listed for this step.

Further reactions:
* KDO2-lipid A => (S)-2-Hydroxymyristate-modified lipid A. KDO2-lipid A + 2-Oxoglutarate + Oxygen <=> (S)-2-Hydroxymyristate-modified lipid A + Succinate + CO2 (R12210, EC 1.14.11.-). Catalysed by beta-hydroxylase: NP80_4121.
* D-Arabinose 5-phosphate => 3-Deoxy-D-manno-octulosonate 8-phosphate. 3-Deoxy-D-manno-octulosonate 8-phosphate + Orthophosphate <=> Phosphoenolpyruvate + D-Arabinose 5-phosphate + H2O (R03254, EC 2.5.1.55). Catalysed by 2-dehydro-3-deoxyphosphooctonate aldolase (KDO 8-P synthase): kdsA (NP80_2226).
* 3-Deoxy-D-manno-octulosonate 8-phosphate => 3-Deoxy-D-manno-octulosonate. 3-Deoxy-D-manno-octulosonate 8-phosphate + H2O <=> 3-Deoxy-D-manno-octulosonate + Orthophosphate (R03350, EC 3.1.3.45). Catalysed by 3-deoxy-D-manno-octulosonate 8-phosphate phosphatase (KDO 8-P phosphatase): NP80_2903.
* 3-Deoxy-D-manno-octulosonate => CMP-3-deoxy-D-manno-octulosonate. CTP + 3-Deoxy-D-manno-octulosonate <=> Diphosphate + CMP-3-deoxy-D-manno-octulosonate (R03351, EC 2.7.7.38). Catalysed by 3-deoxy-manno-octulosonate cytidylyltransferase (CMP-KDO synthetase): kdsB (NP80_2689).
* Sedoheptulose 7-phosphate <=> D-glycero-beta-D-manno-Heptose 7-phosphate (R05645, EC 5.3.1.28). Catalysed by D-sedoheptulose 7-phosphate isomerase: NP80_330.
* D-glycero-beta-D-manno-Heptose 7-phosphate => D-glycero-beta-D-manno-Heptose 1,7-bisphosphate. ATP + D-glycero-beta-D-manno-Heptose 7-phosphate <=> ADP + D-glycero-beta-D-manno-Heptose 1,7-bisphosphate (R05646, EC 2.7.1.167). Catalysed by D-glycero-beta-D-manno-heptose-7-phosphate kinase: rfaE1 (NP80_1153).
* D-glycero-beta-D-manno-Heptose 1,7-bisphosphate => D-glycero-beta-D-manno-Heptose 1-phosphate. D-glycero-beta-D-manno-Heptose 1,7-bisphosphate + H2O <=> D-glycero-beta-D-manno-Heptose 1-phosphate + Orthophosphate (R05647, EC 3.1.3.82). Catalysed by D-glycero-D-manno-heptose 1,7-bisphosphate phosphatase: NP80_2837, NP80_5507.
* D-glycero-beta-D-manno-Heptose 1-phosphate => ADP-D-glycero-beta-D-manno-heptose. ATP + D-glycero-beta-D-manno-Heptose 1-phosphate <=> Diphosphate + ADP-D-glycero-beta-D-manno-heptose (R05644, EC 2.7.7.70). Catalysed by D-glycero-beta-D-manno-heptose 1-phosphate adenylyltransferase: rfaE2 (NP80_3025).
* ADP-D-glycero-beta-D-manno-heptose <=> ADP-L-glycero-beta-D-manno-heptose (R05176, EC 5.1.3.20). Catalysed by ADP-L-glycero-D-manno-heptose 6-epimerase: rfaD (NP80_1154).
* Sedoheptulose 7-phosphate <=> D-glycero-alpha-D-manno-Heptose 7-phosphate (R09769, EC 5.3.1.28). Catalysed by D-sedoheptulose 7-phosphate isomerase: NP80_330.
* D-glycero-alpha-D-manno-Heptose 1,7-bisphosphate => D-glycero-alpha-D-manno-Heptose 1-phosphate. D-glycero-alpha-D-manno-Heptose 1,7-bisphosphate + H2O <=> D-glycero-alpha-D-manno-Heptose 1-phosphate + Orthophosphate (R09771, EC 3.1.3.83). Catalysed by D-glycero-D-manno-heptose 1,7-bisphosphate phosphatase: NP80_2837, NP80_5507.
* D-Arabinose 5-phosphate <=> D-Ribulose 5-phosphate (R01530, EC 5.3.1.13). Catalysed by arabinose-5-phosphate isomerase: NP80_2902.
* 3-Deoxy-D-manno-octulosonyl-lipid IV(A) + CMP-3-deoxy-D-manno-octulosonate <=> Di[3-deoxy-D-manno-octulosonyl]-lipid IV(A) + CMP (R06285, EC 2.4.99.13). Catalysed by 3-deoxy-D-manno-octulosonic-acid transferase: NP80_903.

Other genes on the map:
* waaC (NP80_1077): lipopolysaccharide heptosyltransferase I [K02841; EC 2.4.99.23]
* waaC (NP80_901): lipopolysaccharide heptosyltransferase I [K02841; EC 2.4.99.23]
* waaF (NP80_2773): lipopolysaccharide heptosyltransferase II [K02843; EC 2.4.99.24]
* NP80_2433: glycosyltransferase 9 family protein [K02849; EC 2.4.99.25]
* NP80_110: O-Antigen ligase family protein [K02847; EC 2.4.99.26]
* NP80_2432: O-Antigen ligase family protein [K02847; EC 2.4.99.26]

Name of this pathway: Lipopolysaccharide biosynthesis - Burkholderia multivorans ATCC BAA-247
KEGG pathway bmul00540
Class: Metabolism > Glycan biosynthesis and metabolism
